A KEGG organism pathway
Organism: Rhodovulum sp. MB263 (Prokaryotes > Bacteria > Alphaproteobacteria > Rhodovulum) (part 5 of 8)
Projected from a reference pathway through KEGG orthologs, so not all of it need apply to this organism.

Reaction sequence 71 (genes listed for only part of it)
4) New starting compound: L-Aspartate <=> beta-Alanine. Reaction R00489. No gene is listed for this step.
5) (R)-Pantoate + beta-Alanine <=> Pantothenate. ATP + (R)-Pantoate + beta-Alanine <=> AMP + Diphosphate + Pantothenate (R02473, EC 6.3.2.1). Catalysed by pantoate--beta-alanine ligase: B5V46_13920.

Reaction sequence 72 (genes listed for only part of it)
1) Acetyl-CoA <=> Acetoacetyl-CoA. Reaction R00238 (B5V46_11965, B5V46_12545, B5V46_17425, B5V46_18150, B5V46_18380), as in step 1 of reaction sequence 2.
2) Acetoacetyl-CoA + Acetyl-CoA <=> (S)-3-Hydroxy-3-methylglutaryl-CoA. Reaction R01978. No gene is listed for this step.
3) (S)-3-Hydroxy-3-methylglutaryl-CoA <=> (R)-Mevalonate. Reaction R02082. No gene is listed for this step.
4) (R)-Mevalonate <=> (R)-5-Phosphomevalonate. ATP + (R)-Mevalonate <=> ADP + (R)-5-Phosphomevalonate (R02245, EC 2.7.1.36). Catalysed by mevalonate kinase: B5V46_13610, B5V46_13615.
5) (R)-5-Phosphomevalonate <=> (R)-5-Diphosphomevalonate. Reaction R03245. No gene is listed for this step.
6) (R)-5-Diphosphomevalonate <=> Isopentenyl diphosphate. ATP + (R)-5-Diphosphomevalonate <=> ADP + Orthophosphate + Isopentenyl diphosphate + CO2 (R01121, EC 4.1.1.33). Catalysed by diphosphomevalonate decarboxylase: B5V46_13605.
7) Isopentenyl diphosphate <=> Dimethylallyl diphosphate. Reaction R01123 (B5V46_02420), as in step 8 of reaction sequence 12.

Reaction sequence 73
1) Chorismate <=> Prephenate. Reaction R01715 (B5V46_03750), as in step 1 of reaction sequence 38.
2) Prephenate <=> 3-(4-Hydroxyphenyl)pyruvate. Prephenate + NAD+ <=> 3-(4-Hydroxyphenyl)pyruvate + CO2 + NADH + H+ (R01728, EC 1.3.1.12). Catalysed by cyclohexadieny/prephenate dehydrogenase: B5V46_15585.
3) 3-(4-Hydroxyphenyl)pyruvate <=> L-Tyrosine. L-Tyrosine + 2-Oxoglutarate <=> 3-(4-Hydroxyphenyl)pyruvate + L-Glutamate (R00734, EC 2.6.1.1, 2.6.1.57, 2.6.1.9). Catalysed by aspartate aminotransferase: B5V46_10315, B5V46_18565; histidinol-phosphate aminotransferase: B5V46_14235, B5V46_15590; aromatic-amino-acid transaminase: B5V46_01160.

Reaction sequence 74 (genes listed for only part of it)
1) L-Glutamate <=> 4-Aminobutanoate. Reaction R00261. No gene is listed for this step.
2) 4-Aminobutanoate <=> Succinate semialdehyde. 4-Aminobutanoate + Pyruvate <=> Succinate semialdehyde + L-Alanine (R10178, EC 2.6.1.96). Catalysed by 4-aminobutyrate---pyruvate transaminase: B5V46_12200.
3) Succinate semialdehyde <=> Succinate. Succinate semialdehyde + NAD+ + H2O <=> Succinate + NADH + H+ (R00713, EC 1.2.1.16). Catalysed by succinate-semialdehyde dehydrogenase / glutarate-semialdehyde dehydrogenase: gabD (B5V46_13980), B5V46_18645. Alternatively: Succinate semialdehyde + NADP+ + H2O <=> Succinate + NADPH + H+ (R00714, EC 1.2.1.16, 1.2.1.79). Catalysed by succinate-semialdehyde dehydrogenase / glutarate-semialdehyde dehydrogenase: gabD, B5V46_18645.

Reaction sequence 75 (genes listed for only part of it)
1) L-Methionine <=> S-Adenosyl-L-methionine. Orthophosphate + Diphosphate + S-Adenosyl-L-methionine <=> ATP + L-Methionine + H2O (R00177, EC 2.5.1.6). Catalysed by S-adenosylmethionine synthetase: B5V46_13420, B5V46_15230.
2) S-Adenosyl-L-methionine <=> S-Adenosyl-L-homocysteine. S-Adenosyl-L-methionine + DNA cytosine <=> S-Adenosyl-L-homocysteine + 5-Methylcytosine in DNA (R04858, EC 2.1.1.37). Catalysed by DNA (cytosine-5)-methyltransferase 1: B5V46_15955, B5V46_18010.
3) S-Adenosyl-L-homocysteine <=> L-Homocysteine. S-Adenosyl-L-homocysteine + H2O <=> Adenosine + L-Homocysteine (R00192, EC 3.13.2.1). Catalysed by adenosylhomocysteinase: B5V46_00260.
4) L-Serine + L-Homocysteine <=> L-Cystathionine. Reaction R01290. No gene is listed for this step.

Reaction sequence 76 (genes listed for only part of it)
1) L-Arginine <=> Agmatine. Reaction R00566. No gene is listed for this step.
2) Agmatine <=> Putrescine. Agmatine + H2O <=> Putrescine + Urea (R01157, EC 3.5.3.11). Catalysed by agmatinase: B5V46_11480.
3) New starting compound: S-Adenosyl-L-methionine <=> S-Adenosylmethioninamine. S-Adenosyl-L-methionine + H+ <=> S-Adenosylmethioninamine + CO2 (R00178, EC 4.1.1.50). Catalysed by S-adenosylmethionine decarboxylase: B5V46_09680.
4) S-Adenosylmethioninamine + Putrescine <=> Spermidine. S-Adenosylmethioninamine + Putrescine <=> 5'-Methylthioadenosine + Spermidine (R01920, EC 2.5.1.16). Catalysed by spermidine synthase: B5V46_09690, B5V46_19065.

Reaction sequence 77 (genes listed for only part of it)
1) D-Ribulose 5-phosphate <=> D-Arabinose 5-phosphate. D-Arabinose 5-phosphate <=> D-Ribulose 5-phosphate (R01530, EC 5.3.1.13). Catalysed by arabinose-5-phosphate isomerase: B5V46_00700.
2) D-Arabinose 5-phosphate <=> 3-Deoxy-D-manno-octulosonate 8-phosphate. 3-Deoxy-D-manno-octulosonate 8-phosphate + Orthophosphate <=> Phosphoenolpyruvate + D-Arabinose 5-phosphate + H2O (R03254, EC 2.5.1.55). Catalysed by 2-dehydro-3-deoxyphosphooctonate aldolase (KDO 8-P synthase): B5V46_03805.
3) 3-Deoxy-D-manno-octulosonate 8-phosphate <=> 3-Deoxy-D-manno-octulosonate. Reaction R03350. No gene is listed for this step.
4) 3-Deoxy-D-manno-octulosonate <=> CMP-3-deoxy-D-manno-octulosonate. CTP + 3-Deoxy-D-manno-octulosonate <=> Diphosphate + CMP-3-deoxy-D-manno-octulosonate (R03351, EC 2.7.7.38). Catalysed by 3-deoxy-manno-octulosonate cytidylyltransferase (CMP-KDO synthetase): B5V46_00660.

Reaction sequence 78 (genes listed for only part of it)
1) Sulfate <=> Adenylyl sulfate. ATP + Sulfate <=> Diphosphate + Adenylyl sulfate (R00529, EC 2.7.7.4). Catalysed by sulfate adenylyltransferase: B5V46_03005.
2) Adenylyl sulfate <=> 3'-Phosphoadenylyl sulfate. Reaction R00509. No gene is listed for this step.
3) 3'-Phosphoadenylyl sulfate <=> Sulfite. Thioredoxin + 3'-Phosphoadenylyl sulfate <=> Thioredoxin disulfide + Sulfite + Adenosine 3',5'-bisphosphate (R02021, EC 1.8.4.8). Catalysed by phosphoadenosine phosphosulfate reductase: B5V46_07550, B5V46_15300.
4) Sulfite <=> Hydrogen sulfide. Hydrogen sulfide + 3 NADP+ + 3 H2O <=> Sulfite + 3 NADPH + 3 H+ (R00858, EC 1.8.1.2). Catalysed by sulfite reductase (NADPH) flavoprotein alpha-component: B5V46_03655; sulfite reductase (NADPH) hemoprotein beta-component: B5V46_07555.

Reaction sequence 79 (genes listed for only part of it)
1) Pyruvate <=> (R)-2-Methylmalate. Reaction R07399. No gene is listed for this step.
2) (R)-2-Methylmalate <=> 2-Methylmaleate. (R)-2-Methylmalate <=> 2-Methylmaleate + H2O (R03896, EC 4.2.1.35). Catalysed by 3-isopropylmalate/(R)-2-methylmalate dehydratase large subunit: B5V46_17155; 3-isopropylmalate/(R)-2-methylmalate dehydratase small subunit: B5V46_17165.
3) 2-Methylmaleate <=> D-erythro-3-Methylmalate. 2-Methylmaleate + H2O <=> D-erythro-3-Methylmalate (R03898, EC 4.2.1.35). Catalysed by 3-isopropylmalate/(R)-2-methylmalate dehydratase large subunit: B5V46_17155; 3-isopropylmalate/(R)-2-methylmalate dehydratase small subunit: B5V46_17165.
4) D-erythro-3-Methylmalate <=> 2-Oxobutanoate. 2-Oxobutanoate + CO2 + NADH + H+ <=> D-erythro-3-Methylmalate + NAD+ (R00994, EC 1.1.1.85). Catalysed by 3-isopropylmalate dehydrogenase: B5V46_17175.

Reaction sequence 80 (genes listed for only part of it)
1) GMP <=> Guanosine. GMP + H2O <=> Guanosine + Orthophosphate (R01227, EC 3.1.3.5). Catalysed by 5'/3'-nucleotidase: B5V46_06125; 5'-nucleotidase / UDP-sugar diphosphatase: B5V46_10725.
2) Guanosine <=> Guanine. Guanosine + Orthophosphate <=> Guanine + alpha-D-Ribose 1-phosphate (R02147, EC 2.4.2.1). Catalysed by purine-nucleoside phosphorylase: B5V46_04540; purine-nucleoside/S-methyl-5'-thioadenosine phosphorylase / adenosine deaminase: B5V46_05920.
3) Guanine <=> Xanthine. Reaction R01676. No gene is listed for this step.
4) Xanthine <=> Urate. Reaction R02103 (B5V46_03385, B5V46_03380), as in step 7 of reaction sequence 20.

Reaction sequence 81 (genes listed for only part of it)
1) Ectoine <=> N(alpha)-Acetyl-L-2,4-diaminobutyrate. Ectoine + H2O <=> N(alpha)-Acetyl-L-2,4-diaminobutyrate (R09800, EC 3.5.4.44). Catalysed by ectoine hydrolase: B5V46_09455.
2) N(alpha)-Acetyl-L-2,4-diaminobutyrate <=> L-2,4-Diaminobutanoate. Reaction R09801. No gene is listed for this step.
3) L-2,4-Diaminobutanoate <=> L-Aspartate 4-semialdehyde. Reaction R06977 (B5V46_12675, B5V46_09450), as in step 3 of reaction sequence 23.
4) L-Aspartate 4-semialdehyde <=> L-Aspartate. L-Aspartate 4-semialdehyde + NAD+ + H2O <=> L-Aspartate + NADH + H+ (R09805, EC 1.2.1.-). Catalysed by aspartate-semialdehyde dehydrogenase: B5V46_17650.

Reaction sequence 82 (genes listed for only part of it)
1) Glycine + NAD+ <=> ADP-5-ethyl-4-methylthiazole-2-carboxylate. Reaction R12026. No gene is listed for this step.
2) ADP-5-ethyl-4-methylthiazole-2-carboxylate <=> 2-(2-Carboxy-4-methylthiazol-5-yl)ethyl phosphate. Reaction R10711. No gene is listed for this step.
3) New starting compound: Aminoimidazole ribotide <=> 4-Amino-2-methyl-5-(phosphooxymethyl)pyrimidine. Aminoimidazole ribotide + S-Adenosyl-L-methionine <=> 4-Amino-2-methyl-5-(phosphooxymethyl)pyrimidine + 5'-Deoxyadenosine + L-Methionine + Formate + CO (R03472, EC 4.1.99.17). Catalysed by phosphomethylpyrimidine synthase: B5V46_15425.
4) 4-Amino-2-methyl-5-(phosphooxymethyl)pyrimidine <=> 4-Amino-5-hydroxymethyl-2-methylpyrimidine diphosphate. Reaction R04509 (B5V46_10440), as in step 3 of reaction sequence 36.
5) 4-Amino-5-hydroxymethyl-2-methylpyrimidine diphosphate + 2-(2-Carboxy-4-methylthiazol-5-yl)ethyl phosphate <=> Thiamin monophosphate. 4-Amino-5-hydroxymethyl-2-methylpyrimidine diphosphate + 2-(2-Carboxy-4-methylthiazol-5-yl)ethyl phosphate <=> Thiamin monophosphate + Diphosphate + CO2 (R10712, EC 2.5.1.3). Catalysed by thiamine-phosphate pyrophosphorylase: B5V46_07015, B5V46_07575.
6) Thiamin monophosphate <=> Thiamin diphosphate. Reaction R00617. No gene is listed for this step.

Reaction sequence 83 (genes listed for only part of it)
1) 1,6-Anhydro-N-acetyl-beta-muramate <=> N-Acetylmuramic acid 6-phosphate. ATP + 1,6-Anhydro-N-acetyl-beta-muramate + H2O <=> ADP + N-Acetylmuramic acid 6-phosphate (R12755, EC 2.7.1.170). Catalysed by anhydro-N-acetylmuramic acid kinase: B5V46_11540.
2) N-Acetylmuramic acid 6-phosphate <=> N-Acetylmuramate. Reaction R11785. No gene is listed for this step.
3) N-Acetylmuramate <=> N-Acetylmuramic acid alpha-1-phosphate. N-Acetylmuramate + ATP <=> N-Acetylmuramic acid alpha-1-phosphate + ADP (R11024, EC 2.7.1.221). Catalysed by N-acetylmuramate 1-kinase: B5V46_00300.
4) N-Acetylmuramic acid alpha-1-phosphate <=> UDP-N-acetylmuramate. N-Acetylmuramic acid alpha-1-phosphate + UTP <=> UDP-N-acetylmuramate + Diphosphate (R11025, EC 2.7.7.99). Catalysed by N-acetyl-alpha-D-muramate 1-phosphate uridylyltransferase: B5V46_00305.

Reaction sequence 84
1) Starch <=> D-Glucose 1-phosphate. Starch + Orthophosphate <=> Amylose + D-Glucose 1-phosphate (R02111, EC 2.4.1.1). Catalysed by glycogen phosphorylase: B5V46_08855; 4-alpha-glucanotransferase: B5V46_08880.
2) D-Glucose 1-phosphate <=> D-Glucose 6-phosphate (R08639, EC 5.4.2.2). Catalysed by phosphoglucomutase: B5V46_14525.

Reaction sequence 85 (genes listed for only part of it)
1) S,S-Dimethyl-beta-propiothetin <=> 3-(Methylthio)propanoate. Reaction R10333. No gene is listed for this step.
2) 3-(Methylthio)propanoate <=> 3-(Methylthio)propanoyl-CoA. ATP + 3-(Methylthio)propanoate + CoA <=> AMP + Diphosphate + 3-(Methylthio)propanoyl-CoA (R10820, EC 6.2.1.44). Catalysed by 3-(methylthio)propionyl---CoA ligase: B5V46_12560.
3) 3-(Methylthio)propanoyl-CoA <=> 3-(Methylthio)acryloyl-CoA. 3-(Methylthio)propanoyl-CoA + Acceptor <=> 3-(Methylthio)acryloyl-CoA + Reduced acceptor (R11130, EC 1.3.99.41). Catalysed by 3-(methylsulfanyl)propanoyl-CoA dehydrogenase: B5V46_12070, B5V46_12535.
4) 3-(Methylthio)acryloyl-CoA <=> Methanethiol + Acetaldehyde. Reaction R10936. No gene is listed for this step.

Reaction sequence 86 (genes listed for only part of it)
1) GDP-mannose <=> GDP-4-dehydro-6-deoxy-D-mannose. Reaction R00888. No gene is listed for this step.
2) GDP-4-dehydro-6-deoxy-D-mannose <=> GDP-6-deoxy-D-mannose. GDP-6-deoxy-D-mannose + NAD+ <=> GDP-4-dehydro-6-deoxy-D-mannose + NADH + H+ (R03397, EC 1.1.1.281). Catalysed by GDP-4-dehydro-6-deoxy-D-mannose reductase: B5V46_02120. Alternatively: GDP-6-deoxy-D-mannose + NADP+ <=> GDP-4-dehydro-6-deoxy-D-mannose + NADPH + H+ (R03399, EC 1.1.1.281). Catalysed by GDP-4-dehydro-6-deoxy-D-mannose reductase: B5V46_02120.

Reaction sequence 87 (genes listed for only part of it)
1) GDP-mannose <=> GDP-4-dehydro-6-deoxy-D-mannose. Reaction R00888. No gene is listed for this step.
2) GDP-4-dehydro-6-deoxy-D-mannose <=> GDP-6-deoxy-D-talose. GDP-6-deoxy-D-talose + NAD+ <=> GDP-4-dehydro-6-deoxy-D-mannose + NADH + H+ (R03396, EC 1.1.1.135). Catalysed by GDP-6-deoxy-D-talose 4-dehydrogenase: B5V46_02115. Alternatively: GDP-6-deoxy-D-talose + NADP+ <=> GDP-4-dehydro-6-deoxy-D-mannose + NADPH + H+ (R03398, EC 1.1.1.135). Catalysed by GDP-6-deoxy-D-talose 4-dehydrogenase: B5V46_02115.

Further reactions
  Catechol <=> 2-Hydroxymuconate semialdehyde. Catechol + Oxygen <=> 2-Hydroxymuconate semialdehyde (R00816, EC 1.13.11.2). Catalysed by catechol 2,3-dioxygenase: B5V46_04630.
  4-Methylcatechol <=> 2-Hydroxy-5-methyl-cis,cis-muconic semialdehyde. 4-Methylcatechol + Oxygen <=> 2-Hydroxy-5-methyl-cis,cis-muconic semialdehyde (R05295, EC 1.13.11.2). Catalysed by catechol 2,3-dioxygenase: B5V46_04630.
  Propanal <=> Propanoyl-CoA. Propanal + NAD+ + CoA <=> Propanoyl-CoA + NADH + H+ (R09097, EC 1.2.1.87). Catalysed by propionaldehyde dehydrogenase: B5V46_15215.
  Pyruvate <=> Oxaloacetate. ATP + Pyruvate + HCO3- <=> ADP + Orthophosphate + Oxaloacetate (R00344, EC 6.4.1.1). Catalysed by pyruvate carboxylase: B5V46_12780.
  2-Oxoglutarate + Acetyl-CoA <=> (R)-2-Hydroxybutane-1,2,4-tricarboxylate. Acetyl-CoA + H2O + 2-Oxoglutarate <=> (R)-2-Hydroxybutane-1,2,4-tricarboxylate + CoA (R00271, EC 2.3.3.14). Catalysed by homocitrate synthase NifV: B5V46_06570.
  2-Oxoglutarate <=> L-Glutamate. L-Glutamate + NADP+ + H2O <=> 2-Oxoglutarate + Ammonia + NADPH + H+ (R00248, EC 1.4.1.13). Catalysed by glutamate synthase (NADPH) large chain: B5V46_00735; glutamate synthase (NADPH) small chain: B5V46_00725.
  5'-Methylthioadenosine <=> S-Methyl-5-thio-D-ribose 1-phosphate. 5'-Methylthioadenosine + Orthophosphate <=> Adenine + S-Methyl-5-thio-D-ribose 1-phosphate (R01402, EC 2.4.2.28). Catalysed by 5'-methylthioadenosine phosphorylase: B5V46_08490; purine-nucleoside/S-methyl-5'-thioadenosine phosphorylase / adenosine deaminase: B5V46_05920.
  S-Methyl-5-thio-D-ribose 1-phosphate <=> S-Methyl-5-thio-D-ribulose 1-phosphate (R04420, EC 5.3.1.23). Catalysed by methylthioribose-1-phosphate isomerase: B5V46_08950.
  4-Methylthio-2-oxobutanoic acid <=> L-Methionine. 4-Methylthio-2-oxobutanoic acid + L-Glutamate <=> L-Methionine + 2-Oxoglutarate (R07396, EC 2.6.1.57). Catalysed by aromatic-amino-acid transaminase: B5V46_01160.
  5-Oxopentanoate <=> Glutarate. 5-Oxopentanoate + NAD+ + H2O <=> Glutarate + NADH + H+ (R02401, EC 1.2.1.20). Catalysed by succinate-semialdehyde dehydrogenase / glutarate-semialdehyde dehydrogenase: gabD, B5V46_18645.
  Glutarate <=> Glutaryl-CoA. Glutarate + Succinyl-CoA <=> Glutaryl-CoA + Succinate (R13035, EC 2.8.3.-). Catalysed by glutaryl-CoA transferase: B5V46_01880.
  Glutaryl-CoA <=> Crotonoyl-CoA. Glutaryl-CoA + Electron-transferring flavoprotein <=> Crotonoyl-CoA + Reduced electron-transferring flavoprotein + CO2 (R02488, EC 1.3.8.6). Catalysed by glutaryl-CoA dehydrogenase: B5V46_09930.
  Chorismate <=> Isochorismate (R01717, EC 5.4.4.2). Catalysed by isochorismate synthase: B5V46_19020.
  L-2-Aminoadipate 6-semialdehyde <=> L-2-Aminoadipate (R13037). Catalysed by L-aminoadipate-semialdehyde dehydrogenase: B5V46_02000.
  D-Glycerate <=> 2-Phospho-D-glycerate. D-Glycerate + ATP <=> 2-Phospho-D-glycerate + ADP (R08572, EC 2.7.1.165). Catalysed by glycerate 2-kinase: B5V46_15320.
  D-Ribulose 1-phosphate <=> Glycerone phosphate. D-Ribulose 1-phosphate <=> Glycerone phosphate + Glycolaldehyde (R12696, EC 4.1.2.17). Catalysed by L-fuculose-phosphate aldolase: B5V46_02610.
  Demethylmenaquinol <=> Menaquinol. Demethylmenaquinol + S-Adenosyl-L-methionine <=> Menaquinol + S-Adenosyl-L-homocysteine (R09736, EC 2.1.1.163). Catalysed by demethylmenaquinone methyltransferase / 2-methoxy-6-polyprenyl-1,4-benzoquinol methylase: B5V46_16605.
  2-Polyprenyl-6-methoxyphenol <=> 2-Methoxy-6-all-trans-polyprenyl-1,4-benzoquinol. 2-Polyprenyl-6-methoxyphenol + Oxygen <=> 2-Methoxy-6-all-trans-polyprenyl-1,4-benzoquinol + H2O (R12658, EC 1.14.13.-). Catalysed by 2-octaprenyl-6-methoxyphenol hydroxylase: B5V46_02555, B5V46_13750.
  trans-Cinnamate <=> cis-3-(3-Carboxyethenyl)-3,5-cyclohexadiene-1,2-diol. trans-Cinnamate + Oxygen + NADH + H+ <=> cis-3-(3-Carboxyethenyl)-3,5-cyclohexadiene-1,2-diol + NAD+ (R06783, EC 1.14.12.19). Catalysed by 3-phenylpropionate/trans-cinnamate dioxygenase ferredoxin reductase component: B5V46_01105.
  trans-3-Hydroxycinnamate <=> trans-2,3-Dihydroxycinnamate. trans-3-Hydroxycinnamate + Oxygen + NADH + H+ <=> trans-2,3-Dihydroxycinnamate + H2O + NAD+ (R06787, EC 1.14.13.127). Catalysed by 3-(3-hydroxy-phenyl)propionate hydroxylase: B5V46_17430.
  2-(1,2-Epoxy-1,2-dihydrophenyl)acetyl-CoA <=> 2-Oxepin-2(3H)-ylideneacetyl-CoA (R09837, EC 5.3.3.18). Catalysed by 2-(1,2-epoxy-1,2-dihydrophenyl)acetyl-CoA isomerase: B5V46_07485.
  3-Oxo-5,6-dehydrosuberyl-CoA <=> 5-Carboxy-2-pentenoyl-CoA. 3-Oxo-5,6-dehydrosuberyl-CoA + CoA <=> 5-Carboxy-2-pentenoyl-CoA + Acetyl-CoA (R09839, EC 2.3.1.223). Catalysed by 2-(1,2-epoxy-1,2-dihydrophenyl)acetyl-CoA isomerase: B5V46_07485.
  5-Carboxy-2-pentenoyl-CoA <=> (3S)-3-Hydroxyadipyl-CoA. 5-Carboxy-2-pentenoyl-CoA + H2O <=> (3S)-3-Hydroxyadipyl-CoA (R06942, EC 4.2.1.17). Catalysed by 3-hydroxyacyl-CoA dehydrogenase / enoyl-CoA hydratase / 3-hydroxybutyryl-CoA epimerase: B5V46_12550.
  (3S)-3-Hydroxyadipyl-CoA <=> 3-Oxoadipyl-CoA. (3S)-3-Hydroxyadipyl-CoA + NAD+ <=> 3-Oxoadipyl-CoA + NADH + H+ (R06941, EC 1.1.1.157, 1.1.1.35). Catalysed by 3-hydroxybutyryl-CoA dehydrogenase: B5V46_16350; 3-hydroxyacyl-CoA dehydrogenase / enoyl-CoA hydratase / 3-hydroxybutyryl-CoA epimerase: B5V46_12550.
  Coproporphyrin III <=> Fe-coproporphyrin III. Fe-coproporphyrin III + 2 H+ <=> Coproporphyrin III + Fe2+ (R11329, EC 4.99.1.9). Catalysed by protoporphyrin/coproporphyrin ferrochelatase: B5V46_00545.
  L-Formylkynurenine <=> L-Kynurenine. L-Formylkynurenine + H2O <=> Formate + L-Kynurenine (R01959, EC 3.5.1.9). Catalysed by arylformamidase: B5V46_13975.
  3-Hydroxy-L-kynurenine <=> 3-Hydroxyanthranilate. 3-Hydroxy-L-kynurenine + H2O <=> 3-Hydroxyanthranilate + L-Alanine (R02668, EC 3.7.1.3). Catalysed by kynureninase: B5V46_06345.
  Nicotinate D-ribonucleotide <=> Deamino-NAD+. ATP + Nicotinate D-ribonucleotide <=> Diphosphate + Deamino-NAD+ (R03005, EC 2.7.7.18). Catalysed by nicotinate-nucleotide adenylyltransferase: B5V46_05885.
  Deamino-NAD+ <=> NAD+. ATP + Deamino-NAD+ + Ammonia <=> AMP + Diphosphate + NAD+ (R00189, EC 6.3.1.5). Catalysed by NAD+ synthase: B5V46_13080.
  Glycine <=> Iminoglycine. Glycine + Oxygen <=> Iminoglycine + Hydrogen peroxide (R07463, EC 1.4.3.19). Catalysed by glycine oxidase: B5V46_01205.
  Oxaloacetate <=> Phosphoenolpyruvate. ATP + Oxaloacetate <=> ADP + Phosphoenolpyruvate + CO2 (R00341, EC 4.1.1.49). Catalysed by phosphoenolpyruvate carboxykinase (ATP): B5V46_16390.
  Oxaloacetate <=> L-Aspartate. L-Aspartate + 2-Oxoglutarate <=> Oxaloacetate + L-Glutamate (R00355, EC 2.6.1.1). Catalysed by aspartate aminotransferase: B5V46_10315, B5V46_18565.
  Glycine <=> 5-Aminolevulinate. Succinyl-CoA + Glycine <=> 5-Aminolevulinate + CoA + CO2 (R00830, EC 2.3.1.37). Catalysed by 5-aminolevulinate synthase: B5V46_05455.
  Sirohydrochlorin <=> Siroheme. Siroheme + 2 H+ <=> Fe2+ + Sirohydrochlorin (R02864, EC 4.99.1.4). Catalysed by uroporphyrin-III C-methyltransferase / precorrin-2 dehydrogenase / sirohydrochlorin ferrochelatase: B5V46_07565.
  N-Acetyl-L-citrulline <=> L-Citrulline. N-Acetyl-L-citrulline + H2O <=> Acetate + L-Citrulline (R09107, EC 3.5.1.16). Catalysed by acetylornithine deacetylase: B5V46_06370, B5V46_09460.
  Anthraniloyl-CoA <=> 2-Methylquinolin-4-ol. Anthraniloyl-CoA + 2 Malonyl-CoA <=> 2-Methylquinolin-4-ol + 3 CO2 + 3 CoA (R12049, EC 2.3.1.-). Catalysed by acyl carrier protein: B5V46_09135, B5V46_10510.
  Indoleglycerol phosphate <=> Indole. Indoleglycerol phosphate <=> Indole + D-Glyceraldehyde 3-phosphate (R02340, EC 4.2.1.20). Catalysed by tryptophan synthase alpha chain: B5V46_11755; tryptophan synthase beta chain: B5V46_13360; tryptophan synthase beta chain: B5V46_00255.
  Nitrogen <=> Ammonia. 16 ATP + Nitrogen + 8 Reduced ferredoxin + 8 H+ + 16 H2O <=> 16 Orthophosphate + 16 ADP + 8 Oxidized ferredoxin + 2 Ammonia + Hydrogen (R05185, EC 1.18.6.1). Catalysed by nitrogenase delta subunit: B5V46_16730; nitrogenase molybdenum-iron protein alpha chain: B5V46_06780, B5V46_16735; nitrogenase iron protein NifH: B5V46_06785, B5V46_16740; nitrogenase molybdenum-iron protein beta chain: B5V46_06775, B5V46_16725.
  Acetate <=> Acetyl-CoA. ATP + Acetate + CoA <=> AMP + Diphosphate + Acetyl-CoA (R00235, EC 6.2.1.1). Catalysed by acetyl-CoA synthetase: B5V46_02365, B5V46_05290, B5V46_18390.
  5,10-Methylenetetrahydrofolate <=> 5-Methyltetrahydrofolate. 5-Methyltetrahydrofolate + NAD+ <=> 5,10-Methylenetetrahydrofolate + NADH + H+ (R07168, EC 1.5.1.54). Catalysed by methylenetetrahydrofolate reductase (NADH): B5V46_07170, metF (B5V46_10235).
  2-Dehydro-3-deoxy-D-galactonate <=> 2-Dehydro-3-deoxy-6-phospho-D-galactonate. ATP + 2-Dehydro-3-deoxy-D-galactonate <=> ADP + 2-Dehydro-3-deoxy-6-phospho-D-galactonate (R03387, EC 2.7.1.58). Catalysed by 2-dehydro-3-deoxygalactonokinase: B5V46_06875.
  Thiamin monophosphate <=> Thiamine. Thiamin monophosphate + H2O <=> Thiamine + Orthophosphate (R02135, EC 3.1.3.1). Catalysed by alkaline phosphatase: B5V46_07230.
  Thiamine <=> Thiamin diphosphate. ATP + Thiamine <=> AMP + Thiamin diphosphate (R00619, EC 2.7.6.2). Catalysed by thiamine pyrophosphokinase: B5V46_15725.
  2-trans,6-trans-Farnesal <=> Farnesoic acid. 2-trans,6-trans-Farnesal + NAD+ + H2O <=> Farnesoic acid + NADH + H+ (R08146, EC 1.2.1.3). Catalysed by aldehyde dehydrogenase (NAD+): B5V46_13900, B5V46_13955.
  (S)-Malate <=> Glyoxylate. (S)-Malate + CoA <=> Acetyl-CoA + H2O + Glyoxylate (R00472, EC 2.3.3.9). Catalysed by malate synthase: B5V46_04400.
  Pimeloyl-[acyl-carrier protein] <=> 8-Amino-7-oxononanoate. Pimeloyl-[acyl-carrier protein] + L-Alanine <=> 8-Amino-7-oxononanoate + Acyl-carrier protein + CO2 (R10124, EC 2.3.1.47). Catalysed by 8-amino-7-oxononanoate synthase: B5V46_14950.
  Pimeloyl-CoA <=> 8-Amino-7-oxononanoate. Pimeloyl-CoA + L-Alanine <=> 8-Amino-7-oxononanoate + CoA + CO2 (R03210, EC 2.3.1.47). Catalysed by 8-amino-7-oxononanoate synthase: B5V46_14950.
  5-Hydroxyisourate <=> 5-Hydroxy-2-oxo-4-ureido-2,5-dihydro-1H-imidazole-5-carboxylate. 5-Hydroxyisourate + H2O <=> 5-Hydroxy-2-oxo-4-ureido-2,5-dihydro-1H-imidazole-5-carboxylate (R06601, EC 3.5.2.17). Catalysed by 5-hydroxyisourate hydrolase: B5V46_08040.
  (S)-Allantoin <=> Allantoate. (S)-Allantoin + H2O <=> Allantoate (R02425, EC 3.5.2.5). Catalysed by allantoinase: B5V46_08045.
  Starch <=> Maltodextrin. Starch + n H2O <=> (n+1) Maltodextrin (R11261, EC 3.2.1.68). Catalysed by isoamylase: B5V46_08875.
  L-Threonine <=> 2-Oxobutanoate. L-Threonine <=> 2-Oxobutanoate + Ammonia (R00996, EC 4.3.1.19). Catalysed by threonine dehydratase: B5V46_00480, B5V46_08635, B5V46_13490.
  Ammonia <=> L-Glutamine. ATP + L-Glutamate + Ammonia <=> ADP + Orthophosphate + L-Glutamine (R00253, EC 6.3.1.2). Catalysed by glutamine synthetase: B5V46_05635, B5V46_15795, B5V46_15805.
  (2R)-3-Sulfolactate <=> 3-Sulfopyruvate. (2R)-3-Sulfolactate + NAD+ <=> 3-Sulfopyruvate + NADH + H+ (R07136, EC 1.1.1.37). Catalysed by malate dehydrogenase: B5V46_04460.
  L-Aspartate <=> Iminoaspartate. L-Aspartate + NAD+ <=> Iminoaspartate + NADH + H+ (R07410, EC 1.4.1.29). Catalysed by iminosuccinate reductase: B5V46_15380.
  Propanoyl-CoA <=> Propenoyl-CoA. Electron-transferring flavoprotein + Propanoyl-CoA <=> Reduced electron-transferring flavoprotein + Propenoyl-CoA (R04432, EC 1.3.8.1). Catalysed by butyryl-CoA dehydrogenase: B5V46_18375.
  3-Oxopropanoate <=> Acetyl-CoA. 3-Oxopropanoate + CoA + NAD+ <=> Acetyl-CoA + CO2 + NADH + H+ (R00705, EC 1.2.1.18, 1.2.1.27). Catalysed by malonate-semialdehyde dehydrogenase (acetylating) / methylmalonate-semialdehyde dehydrogenase: B5V46_07385.
  3-Oxopropanoate <=> Acetyl-CoA. 3-Oxopropanoate + CoA + NADP+ <=> Acetyl-CoA + CO2 + NADPH + H+ (R00706, EC 1.2.1.18). Catalysed by malonate-semialdehyde dehydrogenase (acetylating) / methylmalonate-semialdehyde dehydrogenase: B5V46_07385.
  O-Phospho-L-homoserine <=> L-Threonine. O-Phospho-L-homoserine + H2O <=> L-Threonine + Orthophosphate (R01466, EC 4.2.3.1). Catalysed by threonine synthase: B5V46_08450.
  Trimethylamine <=> 2-(Methylthio)ethanesulfonate. Trimethylamine + Coenzyme M <=> 2-(Methylthio)ethanesulfonate + Dimethylamine (R09124, EC 2.1.1.250). Catalysed by trimethylamine---corrinoid protein Co-methyltransferase: B5V46_09705.
  Acetoacetate <=> (R)-3-Hydroxybutanoate. (R)-3-Hydroxybutanoate + NAD+ <=> Acetoacetate + NADH + H+ (R01361, EC 1.1.1.30). Catalysed by 3-hydroxybutyrate dehydrogenase: B5V46_09245.
  3-Aminopropanal <=> beta-Alanine. 3-Aminopropanal + NAD+ + H2O <=> beta-Alanine + NADH + H+ (R00904, EC 1.2.1.3). Catalysed by aldehyde dehydrogenase (NAD+): B5V46_13900, B5V46_13955.
  gamma-Carotene <=> 1'-Hydroxy-gamma-carotene. gamma-Carotene + H2O <=> 1'-Hydroxy-gamma-carotene (R07516, EC 4.2.1.131). Catalysed by carotenoid 1,2-hydratase: B5V46_17510.
  1'-Hydroxy-1',2'-dihydro-beta,psi-caroten-4'-one <=> Thiothece-474. 1'-Hydroxy-1',2'-dihydro-beta,psi-caroten-4'-one + S-Adenosyl-L-methionine <=> Thiothece-474 + S-Adenosyl-L-homocysteine (R12753, EC 2.1.1.210). Catalysed by demethylspheroidene O-methyltransferase: B5V46_17495.
  1D-myo-Inositol 3-phosphate <=> myo-Inositol. 1D-myo-Inositol 3-phosphate + H2O <=> myo-Inositol + Orthophosphate (R01187, EC 3.1.3.25). Catalysed by myo-inositol-1(or 4)-monophosphatase: B5V46_01900, B5V46_10225.
  N4-Acetylaminobutanal <=> 4-Acetamidobutanoate. N4-Acetylaminobutanal + NAD+ + H2O <=> 4-Acetamidobutanoate + NADH + H+ (R05050, EC 1.2.1.3). Catalysed by aldehyde dehydrogenase (NAD+): B5V46_13900, B5V46_13955.
  gamma-L-Glutamylputrescine <=> gamma-Glutamyl-gamma-aminobutyraldehyde. gamma-L-Glutamylputrescine + H2O + Oxygen <=> gamma-Glutamyl-gamma-aminobutyraldehyde + Ammonia + Hydrogen peroxide (R07415, EC 1.4.3.-). Catalysed by gamma-glutamylputrescine oxidase: B5V46_15810.
  L-Tyrosine <=> 3,4-Dihydroxy-L-phenylalanine. L-Tyrosine + Oxygen <=> 3,4-Dihydroxy-L-phenylalanine + H2O (R00731, EC 1.14.18.1). Catalysed by tyrosinase: B5V46_11020.
  D-Galactose <=> alpha-D-Galactose (R10619, EC 5.1.3.3). Catalysed by aldose 1-epimerase: B5V46_06880.
  2-Oxo-2,3-dihydrofuran-5-acetate <=> 3-Oxoadipate. 2-Oxo-2,3-dihydrofuran-5-acetate + H2O <=> 3-Oxoadipate (R02991, EC 3.1.1.24). Catalysed by 3-oxoadipate enol-lactonase: B5V46_13495.
  1-Acyl-sn-glycerol 3-phosphate <=> Phosphatidate. Phosphatidate + CoA <=> 1-Acyl-sn-glycerol 3-phosphate + Acyl-CoA (R02241, EC 2.3.1.51). Catalysed by 1-acyl-sn-glycerol-3-phosphate acyltransferase: B5V46_11880.
  2,5-Dioxopentanoate <=> 2-Oxoglutarate. 2,5-Dioxopentanoate + NADP+ + H2O <=> 2-Oxoglutarate + NADPH + H+ (R00264, EC 1.2.1.3). Catalysed by aldehyde dehydrogenase (NAD+): B5V46_13900, B5V46_13955.
  (S)-1-Pyrroline-5-carboxylate <=> L-Proline. L-Proline + NAD+ <=> (S)-1-Pyrroline-5-carboxylate + NADH + H+ (R01248, EC 1.5.1.2). Catalysed by pyrroline-5-carboxylate reductase: B5V46_05945.
  D-glycero-alpha-D-manno-Heptose 7-phosphate <=> D-glycero-alpha-D-manno-Heptose 1,7-bisphosphate. D-glycero-alpha-D-manno-Heptose 7-phosphate + ATP <=> D-glycero-alpha-D-manno-Heptose 1,7-bisphosphate + ADP (R09770, EC 2.7.1.168). Catalysed by D-glycero-alpha-D-manno-heptose-7-phosphate kinase: B5V46_02155.
  alpha-D-Glucose 6-phosphate <=> D-Glucose 1-phosphate. D-Glucose 1-phosphate <=> alpha-D-Glucose 6-phosphate (R00959, EC 5.4.2.2). Catalysed by phosphoglucomutase: B5V46_14525.
  L-Arogenate <=> L-Phenylalanine. L-Arogenate <=> L-Phenylalanine + H2O + CO2 (R00691, EC 4.2.1.51). Catalysed by prephenate dehydratase: B5V46_02660.
  UDP-glucose <=> UDP-6-sulfoquinovose. UDP-glucose + Sulfite <=> UDP-6-sulfoquinovose + H2O (R05775, EC 3.13.1.1). Catalysed by UDP-sulfoquinovose synthase: B5V46_09115.
  L-Ornithine <=> Putrescine. L-Ornithine <=> Putrescine + CO2 (R00670, EC 4.1.1.17). Catalysed by ornithine decarboxylase: B5V46_12705.
  D-Arginine <=> 5-Guanidino-2-oxopentanoate. D-Arginine + Acceptor + H2O <=> 5-Guanidino-2-oxopentanoate + Ammonia + Reduced acceptor (R11018, EC 1.4.99.6). Catalysed by D-arginine dehydrogenase: B5V46_04770.
  Hexadecanoic acid <=> Palmitoyl-CoA. ATP + Hexadecanoic acid + CoA <=> AMP + Palmitoyl-CoA + Diphosphate (R01280, EC 6.2.1.3). Catalysed by long-chain-fatty-acid---CoA ligase: B5V46_01660.
  Ubiquinone + NADH + H+ => Ubiquinol + NAD+. Ubiquinone + NADH + H+ + 4 H+ <=> Ubiquinol + NAD+ + 4 H+ (R11945, EC 7.1.1.2). Catalysed by NADH-quinone oxidoreductase subunit A: B5V46_06155; NADH-quinone oxidoreductase subunit B: B5V46_06160; NADH-quinone oxidoreductase subunit C: B5V46_06165; NADH-quinone oxidoreductase subunit D: B5V46_06170; NADH-quinone oxidoreductase subunit E: B5V46_06175; NADH-quinone oxidoreductase subunit F: B5V46_06185; NADH-quinone oxidoreductase subunit G: B5V46_06195; NADH-quinone oxidoreductase subunit H: B5V46_06205; NADH-quinone oxidoreductase subunit I: B5V46_06210; NADH-quinone oxidoreductase subunit J: B5V46_06220; NADH-quinone oxidoreductase subunit K: B5V46_06225; NADH-quinone oxidoreductase subunit L: B5V46_06230; NADH-quinone oxidoreductase subunit M: B5V46_06235; NADH-quinone oxidoreductase subunit N: B5V46_06240.
  D-Ribose 5-phosphate <=> 5-Phospho-alpha-D-ribose 1-diphosphate. ATP + D-Ribose 5-phosphate <=> AMP + 5-Phospho-alpha-D-ribose 1-diphosphate (R01049, EC 2.7.6.1). Catalysed by ribose-phosphate pyrophosphokinase: B5V46_02965.
  Thiosulfate <=> Sulfate. Thiosulfate + 5 H2O + 8 Ferricytochrome c <=> 2 Sulfate + 8 Ferrocytochrome c + 10 H+ (R10151). Catalysed by L-cysteine S-thiosulfotransferase: B5V46_11245; L-cysteine S-thiosulfotransferase: B5V46_11260; S-sulfosulfanyl-L-cysteine sulfohydrolase: B5V46_11240; sulfane dehydrogenase subunit SoxC: B5V46_11235; sulfur-oxidizing protein SoxY: B5V46_11255; sulfur-oxidizing protein SoxZ: B5V46_11250; S-disulfanyl-L-cysteine oxidoreductase SoxD: B5V46_11230.

Name of this pathway: Metabolic pathways - Rhodovulum sp. MB263
KEGG pathway rhm01100
